SRR9220462.asm1 (Gibbons-Lab/2021_microbiome_course_data): NAD Metabolism
Organism: an organism or community that the file does not name
5 reactions and 5 genes.
The model file names no subsystems; reactions are grouped by the subsystem or pathway that their identifiers have in BiGG, VMH, KEGG or MetaCyc, so a group may be only a fragment of its pathway.

1. Deamino-NAD+ nucleotidohydrolase, EC 3.6.1.22, 3.6.1.9
   Deamino-NAD+ + H2O → AMP + 2 H+ + Nicotinate D-ribonucleotide  (cytosol)
   Genes: k141_100_12
   KEGG R03004; MetaNetX MNXR97624

2. Nicotinate-mononucleotide adenylyltransferase, EC 6.3.5.1
   ATP + Deamino-NAD+ + L-Glutamine + H2O → AMP + L-Glutamate + H+ + NAD+ + Diphosphate  (cytosol)
   Genes: k141_370_18 or k141_72_19
   Rhea 24384, 24385; KEGG R00257; MetaNetX MNXR97678

3. Purine nucleoside phosphorylase, EC 2.4.2.1
   Phosphate + N Ribosylnicotinamide ⇌ H+ + Nicotinamide + Alpha-D-Ribose 1-phosphate  (cytosol)
   Genes: k141_63_6
   KEGG R02294; MetaNetX MNXR103048

4. NMN synthetase, EC 2.4.2.12
   H+ + Nicotinamide + 5-Phospho-alpha-D-ribose 1-diphosphate → NMN + Diphosphate  (cytosol)
   Genes: k141_72_27
   Rhea 16149, 16150; KEGG R01271; MetaNetX MNXR101911

5. Nucleotide phosphatase, EC 2.4.2.1
   H+ + Nicotinate + Alpha-D-Ribose 1-phosphate → Nicotinate D-ribonucleoside + Phosphate  (cytosol)
   KEGG R02295; MetaNetX MNXR102011

Genes: k141_100_12, k141_370_18, k141_72_19, k141_72_27, k141_63_6